Pathway: Biosynthesis of nucleotide sugars - Psychrobacter sp. PRwf-1
KEGG pathway prw01250
Organism: Psychrobacter sp. PRwf-1 (Prokaryotes > Bacteria > other Gammaproteobacteria > Psychrobacter)
The steps and any description are KEGG's general ones. This genome's genes are matched to them by orthology.
Class: Pathway map

## UDP-MurNAc biosynthesis, Fru-6P => UDP-MurNAc (module M00995, complete in this genome)
(1) D-Fructose 6-phosphate => D-Glucosamine 6-phosphate. L-Glutamine + D-Fructose 6-phosphate <=> L-Glutamate + D-Glucosamine 6-phosphate (R00768, EC 2.6.1.16). Catalysed by glutamine---fructose-6-phosphate transaminase (isomerizing): PsycPRwf_2280.
(2) D-Glucosamine 6-phosphate => alpha-D-Glucosamine 1-phosphate. alpha-D-Glucosamine 1-phosphate <=> D-Glucosamine 6-phosphate (R02060, EC 5.4.2.10). Catalysed by phosphoglucosamine mutase: PsycPRwf_1260.
(3) alpha-D-Glucosamine 1-phosphate => N-Acetyl-alpha-D-glucosamine 1-phosphate. Acetyl-CoA + alpha-D-Glucosamine 1-phosphate <=> CoA + N-Acetyl-alpha-D-glucosamine 1-phosphate (R05332, EC 2.3.1.157). Catalysed by bifunctional UDP-N-acetylglucosamine pyrophosphorylase / glucosamine-1-phosphate N-acetyltransferase: PsycPRwf_2281.
(4) N-Acetyl-alpha-D-glucosamine 1-phosphate => UDP-N-acetyl-alpha-D-glucosamine. UTP + N-Acetyl-alpha-D-glucosamine 1-phosphate <=> Diphosphate + UDP-N-acetyl-alpha-D-glucosamine (R00416, EC 2.7.7.23). Catalysed by bifunctional UDP-N-acetylglucosamine pyrophosphorylase / glucosamine-1-phosphate N-acetyltransferase: PsycPRwf_2281.
(5) UDP-N-acetyl-alpha-D-glucosamine => UDP-N-acetyl-3-(1-carboxyvinyl)-D-glucosamine. Phosphoenolpyruvate + UDP-N-acetyl-alpha-D-glucosamine <=> UDP-N-acetyl-3-(1-carboxyvinyl)-D-glucosamine + Orthophosphate (R00660, EC 2.5.1.7). Catalysed by UDP-N-acetylglucosamine 1-carboxyvinyltransferase: PsycPRwf_0501.
(6) UDP-N-acetyl-3-(1-carboxyvinyl)-D-glucosamine => UDP-N-acetylmuramate. UDP-N-acetylmuramate + NAD+ <=> UDP-N-acetyl-3-(1-carboxyvinyl)-D-glucosamine + NADH + H+ (R03191, EC 1.3.1.98). Catalysed by UDP-N-acetylmuramate dehydrogenase: PsycPRwf_0774. Alternatively: UDP-N-acetylmuramate + NADP+ <=> UDP-N-acetyl-3-(1-carboxyvinyl)-D-glucosamine + NADPH + H+ (R03192, EC 1.3.1.98). Catalysed by UDP-N-acetylmuramate dehydrogenase: PsycPRwf_0774.

## CMP-KDO biosynthesis, ribulose-5P => CMP-KDO (module M00063, complete in this genome)
(1) D-Ribulose 5-phosphate => D-Arabinose 5-phosphate. D-Arabinose 5-phosphate <=> D-Ribulose 5-phosphate (R01530, EC 5.3.1.13). Catalysed by arabinose-5-phosphate isomerase: PsycPRwf_0822.
(2) D-Arabinose 5-phosphate => 3-Deoxy-D-manno-octulosonate 8-phosphate. 3-Deoxy-D-manno-octulosonate 8-phosphate + Orthophosphate <=> Phosphoenolpyruvate + D-Arabinose 5-phosphate + H2O (R03254, EC 2.5.1.55). Catalysed by 2-dehydro-3-deoxyphosphooctonate aldolase (KDO 8-P synthase): PsycPRwf_1668.
(3) 3-Deoxy-D-manno-octulosonate 8-phosphate => 3-Deoxy-D-manno-octulosonate. 3-Deoxy-D-manno-octulosonate 8-phosphate + H2O <=> 3-Deoxy-D-manno-octulosonate + Orthophosphate (R03350, EC 3.1.3.45). Catalysed by 3-deoxy-D-manno-octulosonate 8-phosphate phosphatase (KDO 8-P phosphatase): PsycPRwf_0823.
(4) 3-Deoxy-D-manno-octulosonate => CMP-3-deoxy-D-manno-octulosonate. CTP + 3-Deoxy-D-manno-octulosonate <=> Diphosphate + CMP-3-deoxy-D-manno-octulosonate (R03351, EC 2.7.7.38). Catalysed by 3-deoxy-manno-octulosonate cytidylyltransferase (CMP-KDO synthetase): PsycPRwf_1393.

## UDP-GalNAcA biosynthesis, UDP-GlcNAc => UDP-GalNAcA (module M01036, complete in this genome)
(1) UDP-N-acetyl-alpha-D-glucosamine => UDP-N-acetyl-2-amino-2-deoxy-D-glucuronate. UDP-N-acetyl-alpha-D-glucosamine + 2 NAD+ + H2O <=> UDP-N-acetyl-2-amino-2-deoxy-D-glucuronate + 2 NADH + 2 H+ (R00421, EC 1.1.1.136). Catalysed by UDP-N-acetyl-D-glucosamine/UDP-N-acetyl-D-galactosamine dehydrogenase: PsycPRwf_0249.
(2) UDP-N-acetyl-2-amino-2-deoxy-D-glucuronate <=> UDP-N-acetyl-D-galactosaminuronic acid (R08706, EC 5.1.3.45). Catalysed by UDP-N-acetylglucosamine/UDP-N-acetyl-alpha-D-glucosaminouronate 4-epimerase: PsycPRwf_0248.
(3) From the substrate of step 1: UDP-N-acetyl-alpha-D-glucosamine <=> UDP-N-acetyl-D-galactosamine (R00418, EC 5.1.3.7). Catalysed by UDP-N-acetylglucosamine/UDP-N-acetyl-alpha-D-glucosaminouronate 4-epimerase: PsycPRwf_0248.
(4) UDP-N-acetyl-D-galactosamine => UDP-N-acetyl-D-galactosaminuronic acid. UDP-N-acetyl-D-galactosamine + 2 NAD+ + H2O <=> UDP-N-acetyl-D-galactosaminuronic acid + 2 NADH + 2 H+ (R06894, EC 1.1.1.-). Catalysed by UDP-N-acetyl-D-glucosamine/UDP-N-acetyl-D-galactosamine dehydrogenase: PsycPRwf_0249.

## UDP-MurNAc biosynthesis, anhMurNAc => UDP-MurNAc (module M00996, complete in this genome)
(1) 1,6-Anhydro-N-acetyl-beta-muramate => N-Acetylmuramic acid 6-phosphate. ATP + 1,6-Anhydro-N-acetyl-beta-muramate + H2O <=> ADP + N-Acetylmuramic acid 6-phosphate (R12755, EC 2.7.1.170). Catalysed by anhydro-N-acetylmuramic acid kinase: PsycPRwf_2230.
(2) N-Acetylmuramic acid 6-phosphate => N-Acetylmuramate. N-Acetylmuramic acid 6-phosphate + H2O <=> N-Acetylmuramate + Orthophosphate (R11785, EC 3.1.3.105). Catalysed by N-acetyl-D-muramate 6-phosphate phosphatase: PsycPRwf_2118.
(3) N-Acetylmuramate => N-Acetylmuramic acid alpha-1-phosphate. N-Acetylmuramate + ATP <=> N-Acetylmuramic acid alpha-1-phosphate + ADP (R11024, EC 2.7.1.221). Catalysed by N-acetylmuramate 1-kinase: PsycPRwf_1753.
(4) N-Acetylmuramic acid alpha-1-phosphate => UDP-N-acetylmuramate. N-Acetylmuramic acid alpha-1-phosphate + UTP <=> UDP-N-acetylmuramate + Diphosphate (R11025, EC 2.7.7.99). Catalysed by N-acetyl-alpha-D-muramate 1-phosphate uridylyltransferase: PsycPRwf_1752.

## UDP-GlcA/GalA biosynthesis, UDP-Glc => UDP-GlcA => UDP-GalA (module M00999, complete in this genome)
(1) UDP-glucose => UDP-glucuronate. UDP-glucose + H2O + 2 NAD+ <=> UDP-glucuronate + 2 NADH + 2 H+ (R00286, EC 1.1.1.22). Catalysed by UDPglucose 6-dehydrogenase: PsycPRwf_0273, PsycPRwf_0275.
(2) UDP-glucuronate <=> UDP-D-galacturonate (R01385, EC 5.1.3.6). Catalysed by UDP-glucuronate 4-epimerase: PsycPRwf_0982.

## UDP-ManNAc3NAcA biosynthesis, UDP-GlcNAc => UDP-ManNAc3NAcA (module M01035, partly present)
(1) UDP-N-acetyl-alpha-D-glucosamine => UDP-N-acetyl-2-amino-2-deoxy-D-glucuronate. Reaction R00421 (PsycPRwf_0249), as in step 1 of module M01036.
(2) UDP-N-acetyl-2-amino-2-deoxy-D-glucuronate => UDP-2-acetamido-2-deoxy-alpha-D-ribo-hex-3-uluronate. UDP-N-acetyl-2-amino-2-deoxy-D-glucuronate + NAD+ <=> UDP-2-acetamido-2-deoxy-alpha-D-ribo-hex-3-uluronate + NADH + H+ (R10140, EC 1.1.1.335). Catalysed by UDP-N-acetyl-2-amino-2-deoxyglucuronate dehydrogenase: PsycPRwf_0247.
(3) UDP-2-acetamido-2-deoxy-alpha-D-ribo-hex-3-uluronate => UDP-2-acetamido-3-amino-2,3-dideoxy-alpha-D-glucuronate. UDP-2-acetamido-2-deoxy-alpha-D-ribo-hex-3-uluronate + L-Glutamate <=> UDP-2-acetamido-3-amino-2,3-dideoxy-alpha-D-glucuronate + 2-Oxoglutarate (R10141, EC 2.6.1.98). Catalysed by UDP-2-acetamido-2-deoxy-ribo-hexuluronate aminotransferase: PsycPRwf_0245.
(4) UDP-2-acetamido-3-amino-2,3-dideoxy-alpha-D-glucuronate => UDP-2,3-diacetamido-2,3-dideoxy-alpha-D-glucuronate. Acetyl-CoA + UDP-2-acetamido-3-amino-2,3-dideoxy-alpha-D-glucuronate <=> CoA + UDP-2,3-diacetamido-2,3-dideoxy-alpha-D-glucuronate (R10100, EC 2.3.1.201). Catalysed by UDP-2-acetamido-3-amino-2,3-dideoxy-glucuronate N-acetyltransferase: PsycPRwf_0246.
(5) UDP-2,3-diacetamido-2,3-dideoxy-alpha-D-glucuronate => UDP-2,3-diacetamido-2,3-dideoxy-alpha-D-mannuronate. Reaction R09600. No gene is listed for this step.

## UDP-Glc biosynthesis, Glc => UDP-Glc (module M00549, partly present)
(1) alpha-D-Glucose => alpha-D-Glucose 6-phosphate. Reaction R01786 or R02189. No gene is listed for this step.
(2) alpha-D-Glucose 6-phosphate => D-Glucose 1-phosphate. D-Glucose 1-phosphate <=> alpha-D-Glucose 6-phosphate (R00959, EC 5.4.2.2). Catalysed by phosphomannomutase / phosphoglucomutase: PsycPRwf_1827.
(3) D-Glucose 1-phosphate => UDP-glucose. UTP + D-Glucose 1-phosphate <=> Diphosphate + UDP-glucose (R00289, EC 2.7.7.9). Catalysed by UTP--glucose-1-phosphate uridylyltransferase: PsycPRwf_0271.

## Further reactions
D-Mannose 6-phosphate <=> D-Mannose 1-phosphate (R01818, EC 5.4.2.8). Catalysed by phosphomannomutase: PsycPRwf_0274; phosphomannomutase / phosphoglucomutase: PsycPRwf_1827.
UDP-glucose <=> UDP-alpha-D-galactose (R00291, EC 5.1.3.2). Catalysed by UDP-glucose 4-epimerase: PsycPRwf_0227.
alpha-D-Glucose 6-phosphate <=> D-Fructose 6-phosphate (R13199, EC 5.3.1.9). Catalysed by glucose-6-phosphate isomerase: PsycPRwf_0272.
N-Acetyl-D-glucosamine => N-Acetyl-alpha-D-glucosamine 1-phosphate. N-Acetyl-D-glucosamine + ATP <=> N-Acetyl-alpha-D-glucosamine 1-phosphate + ADP (R08968, EC 2.7.1.162, 2.7.1.-). Catalysed by N-acetylmuramate 1-kinase: PsycPRwf_1753.

## Modules complete in this genome
CMP-KDO biosynthesis, ribulose-5P => CMP-KDO (M00063)
UDP-GlcNAc biosynthesis, prokaryotes, Fru-6P => UDP-GlcNAc (M00909)
UDP-MurNAc biosynthesis, Fru-6P => UDP-MurNAc (M00995)
UDP-GalNAcA biosynthesis, UDP-GlcNAc => UDP-GalNAcA (M01036)
UDP-GlcA/GalA biosynthesis, UDP-Glc => UDP-GlcA => UDP-GalA (M00999)
UDP-MurNAc biosynthesis, anhMurNAc => UDP-MurNAc (M00996)
